AGORA2 Escherichia coli 99 1775: Exchange/demand reaction
Organism: Escherichia coli 99 1775
574 reactions and 116 genes.

reaction | equation | compartment | EC | gene rule | PMID
Demand for ATP, Cytosolic | ATP + H2O => ADP + H+ + phosphate | cytosol | - | - | -
DNA replication | => DNA replication | cytosol | - | (WP_000072067.1 or BB93_RS04540) and unknown gene and (WP_001411704.1 or WP_000918827.1 or BB93_RS07605) and (BB93_RS16110 or WP_001295576.1) and BB93_RS20985 and BB93_RS22735 and BB93_RS03995 and (BB93_RS00615 or WP_001281251.1) and BB93_RS07835 and (BB93_RS02775 or BB93_RS00265 or BB93_RS26580 or WP_000290823.1) and BB93_RS20375 and unknown genes and BB93_RS03425 and BB93_RS17220 and unknown gene and BB93_RS04530 and (BB93_RS04525 or WP_000059116.1) and unknown gene and BB93_RS10790 and BB93_RS07765 and unknown genes | -
Protein biosynthesis | => Protein biosynthesis | cytosol | - | BB93_RS22620 and BB93_RS09895 and BB93_RS22550 and BB93_RS22810 and BB93_RS13440 and BB93_RS22630 and BB93_RS22580 and BB93_RS06990 and BB93_RS22520 and BB93_RS03020 and BB93_RS20365 and BB93_RS03220 and BB93_RS06985 and BB93_RS17270 and BB93_RS22605 and BB93_RS06415 and BB93_RS22570 and BB93_RS14190 and (WP_000004459.1 or BB93_RS22475) and BB93_RS22635 and BB93_RS0123645 and (BB93_RS21915 or BB93_RS22530) and BB93_RS05335 and BB93_RS22715 and BB93_RS22565 and BB93_RS04995 and BB93_RS22555 and BB93_RS22560 and BB93_RS22615 and BB93_RS18960 and BB93_RS22505 and BB93_RS02075 and unknown gene and BB93_RS14205 and BB93_RS22585 and BB93_RS09880 and BB93_RS06595 and BB93_RS22625 and BB93_RS02070 and BB93_RS00345 and (BB93_RS0126120 or BB93_RS28790) and BB93_RS06600 and unknown gene and BB93_RS14200 and (BB93_RS21910 or BB93_RS03420 or BB93_RS17895) and BB93_RS22540 and unknown gene and BB93_RS22515 and BB93_RS22595 and BB93_RS22545 and BB93_RS14585 and BB93_RS03225 and BB93_RS09510 and BB93_RS07610 and BB93_RS14185 and BB93_RS06790 and BB93_RS20825 and BB93_RS05330 and BB93_RS12155 and unknown gene and BB93_RS23535 and unknown gene and BB93_RS04990 and BB93_RS02080 and BB93_RS22600 and BB93_RS03230 and BB93_RS18785 and BB93_RS14195 and BB93_RS06795 and BB93_RS04520 and BB93_RS22590 and BB93_RS07090 and BB93_RS13390 and BB93_RS22610 and BB93_RS22575 and (BB93_RS02415 or BB93_RS08495) and BB93_RS22525 | -
RNA transcription | => RNA transcription | cytosol | - | BB93_RS03210 and (WP_001031057.1 or BB93_RS07070) and BB93_RS03215 and unknown genes and BB93_RS22510 and BB93_RS09890 and (WP_000437371.1 or BB93_RS07600) and unknown gene and BB93_RS07665 and BB93_RS11255 and BB93_RS10075 and (BB93_RS04515 or WP_000239733.1) | -
Boundary reactions, cytosol, leaves the system: 4-Hydroxy-benzyl alcohol; 5-deoxyribose; 5-Methylthio-D-ribose; S-Adenosyl-4-methylthio-2-oxobutanoate; glycolaldehyde; Hydroquinone; Sodium; Biotin; 5-Deoxyadenosine; glycine betaine; KDO(2)-lipid IV(A) with laurate; [ThiS protein].
Boundary reactions, cytosol, both ways: 4,5-dihydroxy-2,3-pentanedione; Produced biomass; 5,6-Dimethylbenzimidazole; Sulfur; Thiocarboxy-[ThiS protein].
Boundary reactions, extracellular space, both ways: 1,5-Diaminopentane; 1-hydroxy S-ibuprofen; 1-hydroxy S-ibuprofen-glucuronide; 1-OH-midazolam-glucuronide; 1-OH-midazolam; 2-Dehydro-3-deoxy-D-gluconate; 2-Demethylmenaquinone 8; 2-hydroxy-atorvastatin-acid / ortho-hydroxy-atorvastatin acid; 2-hydroxy-atorvastatin-acyl-glucuronide; 2-hydroxy-atorvastatin-lactone / ortho-hydroxy-atorvastatin lactone; 2-hydroxy-atorvastatin-lactone-glucuronide; 2-hydroxy-S-ibuprofen; 2-hydroxy S-ibuprofen-glucuronide; 2-Oxobutanoate; 2-Hydroxycarbamazepine; 2-Hydroxy Carbamazepine Glucuronide; 2-Hydroxymetronidazole; 2-Hydroxymetronidazole Glucuronide; L-dopa; 3-hydroxy S-ibuprofen; 3-hydroxy S-ibuprofen-glucuronide; 3-methoxy-acetaminophen; 3-Hydroxycarbamazepine; 3-Hydroxy Carbamazepine Glucuronide; 3-Hydroxydesloratadine; 3-Hydroxydesloratadine Glucuronide; 3-Hydroxy N-Desethylamiodarone (3-Hydroxy_MDEA) (M8); 3-Hydroxy N-Desethylamiodarone Glucuronide (3-Hydroxy_MDEA_Glc) (M15); 3-Hydroxymorphinan; 3-Hydroxymorphinan O-Glucuronide; 4-Aminobutanoate; 4-Aminobenzoate; 4-Dehydroxytempol; 4-Dehydroxytempol 1-O-Glucuronide; 4-OH-midazolam-glucuronide; 4-Hydroxydiclofenac; 4-Hydroxydiclofenac Glucuronide; 4-Hydroxybenzyl Ketoprofen; 4-Hydroxybenzyl Ketoprofen Glucuronide; 4-Hydroxy Levamisole (M1); 4-Hydroxy Levamisole Glucuronide; 4-Hydroxymethamphetamine; 4-Hydroxymethamphetamine Glucuronide; 4-Hydroxypropanolol; 4-Hydroxypropranolol Glucuronide; 4-Hydroxytriazolam; 4-Hydroxy Triazolam Glucuronide; 4-Hydroxyvoriconazole; 4-Hydroxyvoriconazole Glucuronide; 4-OH-midazolam; 5-Aminosalicylic Acid (Mesalamine); 5-Fluorouracil; 5-Methyltetrahydrofolate; 5-Hydroxy-Sulfapyridine; 5-Hydroxy-Sulfapyridine-O-Glucuronide; 5-hydroxy-fluvastatin; 5-hydroxy-fluvastatin-glucuronide; 6-beta-OH-gliclazide; 6-beta-OH-gliclazide-glucuronide; 6-hydroxy-fluvastatin; 6-hydroxy-fluvastatin-glucuronide; 7-Aminoclonazepam; 7-beta-OH-gliclazide; 7-beta-OH-gliclazide-glucuronide; 7-Dehydrochenodeoxycholate; 3alpha,12alpha-Dihydroxy-7-oxo-5beta-cholanate; 7-hydroxy-Efavirenz; 7-hydroxy-Efavirenz Glucuronide; 8,14-Dihydroxyefavirenz; 8,14-Dihydroxyefavirenz Glucuronide; 8-hydroxy-Efavirenz; 8-hydroxy-Efavirenz Glucuronide; chenodeoxycholate; L-cysteate(1-); N-Hydroxylated Phenacetin; N-Hydroxylated Phenacetin Glucuronide; R-6-Hydroxywarfarin; R-6-Hydroxywarfarin Glucuronate; R-7-Hydroxywarfarin; R-7-Hydroxy Warfarin Glucuronate; R-8-Hydroxywarfarin; R-8-Hydroxywarfarin Glucuronate; S-4-Hydroxywarfarin; S-4-Hydroxywarfarin Glucuronate; S-6-Hydroxywarfarin; S-6-Hydroxywarfarin Glucuronate; Acetate; N-Acetyl-5-Aminosalicylic Acid; Acetyl 4-Aminobenzoylglycine; Acetyl 4-Aminobenzoylglycine Glucuronide; Acetaldehyde; N-acetyl-D-glucosamine; N-Acetylisoniazid; acetaminophen/ paracetamol; Acetaminophen Glucuronide; Acetaminophen glucuronide; Adenosine; Adenosylcobalamin; 2-Oxoglutarate; D-alanine; L-alanine; L-alanyl-L-aspartate; L-alanyl-L-glutamine; L-alanyl-L-glutamate; L-alanylglycine; L-alanyl-L-histidine; L-alanyl-L-leucine; L-alanyl-L-threonine; Allantoin; 4-Hydroxyalprazolam; 4-Hydroxyalprazolam Glucuronide; Alpha-Hydroxyalprazolam; Alpha-Hydroxyalprazolam Glucuronide; Desmethylalfentanil (AM14); Desmethylalfentanil Glucuronide (AM14 Glucuronide); AM1c (cyclosporine); AM1c-glucuronide (cyclosporine); N-(4-Hydroxyphenyl)Propanamide (AM5); N-(4-Hydroxyphenyl)Propanamide Glucuronide (AM5 Glucuronide); Desmethylnoralfentanil (AM6); Desmethylnoralfentanil Glucuronide (AM6 Glucuronide); Amiodarone; Carboxylamiodarone (M12); Carboxylamiodarone Glucuronide (M19); Amiodarone Glucuronide (M16); 4-Aminobenzoylglycine; 4-Aminobenzoylglycine Glucuronide; Oxidation Product Of M3 M6; Amantadine M6 Glucuronide; 7-Amino Nitrozepam; L-arabinose; Arbutin; L-arginine; L-asparagine; arsenite; arsenate; L-aspartate; atorvastatin-acid; atorvastatin-acyl-glucuronide / G2; atorvastatin-ether-glucuronide -G1; atorvastatin-lactone; atorvastatin-lactone-ether-glucuronide / G3; (Bis-(P-Hydroxyphenyl)-Pyridyl-2-Methane; Bis-(P-Hydroxy-Phenyl)-Pyridyl-2-Methane Glucuronide; BILR 355; BILR M10; BILR M12; BILR M14; BILR M15; BILR M16.
Boundary reactions, extracellular space, both ways: BILR M7; Bosentan; Bosentan Glucuronide; Biotin; butanesulfonate; benzoate; Benzoic Acid Glucuronide; Benzamide; calcium(2+); S-carboxy ibuprofen; S-carboxy ibuprofen glucuronide; Cob(I)alamin; Cob(II)alamin; Carbamazepine; Carbamazepine Glucuronide; Cadmium; CD6168; CD6168 Glucuronide; L-cysteinylglycine; Chloramphenicol; Chloramphenicol 3-Glucuronide; Choline; Cholate; Citrate; Chloride; Celecoxib; Carboxycelecoxib; Carboxycelecoxib Glucuronide; Celecoxib Glucuronide; Clopidogrel Carboxylic Acid; Clopidogrel Acyl-Beta-D-Glucuronide; Carbon dioxide; Co2+; L-Carnitine; cerivastatin-M1; cerivastatin-M23; cytosine; crotonobetaine; Cu2+; cerivastatin-M1-glucuronide; cerivastatin-M23-glucuronide; Cyanate; L-cysteine; Cytidine; Clonazepam; Deaminated Amiodarone (M5); Deaminated Amiodarone Glucuronide (M14); Diclofenac; Diclofenac Acyl Glucuronide; deoxycholic acid; Di-N-Desethylamiodarone (DDEA); Di-N-Desethylamiodarone Glucuronide Conjugate (DDEA_Glc); Desmethylastemizole; Desmethylastemozole Glucuronide; Gemcitabine; 2,2-Difluorodeoxyuridine; glycochenodeoxycholate; 2,3-dihydroxicinnamic acid; 3-(2,3-Dihydroxyphenyl)propanoate; Digoxin; Digoxin 16-Glucuronide; Deleobuvir; Deleobuvir Glucuronide; Dimethylamine; Dimethyl sulfide; Dimethyl sulfoxide; 5-O-Desmethyl Donepezil; 6-O-Desmethyldonepezil; Donepezil Metabolite M11; Donepezil Metabolite M12; Donepezil Metabolite M13; Donepezil Metabolite M14; Donepezil Metabolite M9; Etravarine Dihydroxylated (M4, M5, M6); Etravarine Dihydroxylated Glucuronide; Dihydroxyvoriconazole; Dihydroxyvoriconazole Glucuronide; Dopamine; 2-deoxy-D-ribose; Dextrorphan; Dextrorphan O-Glucuronide; Efavirenz; Efavirenz Glucuronide; Eltrombopag; Eltrombopag Glucuronide (M2); Eltrombopag M3 (Glucuronide Conjugate); Eltrombopag M4 (Glucuronide Conjugate); Estradiol c; 17beta-estradiol 3-glucosiduronic acid; Estriol c; 16-Glucuronide-estriol; Estrone cytosol; estrone 3-glucosiduronic acid; Ethanolamine; ethanesulfonate; Ethanol; Ezetimibe; Ezetimibe Glucuronide; formaldehyde; 5-Fluorocytosine; Fe2+; Fe3+; Ferrichrome; Folate; Formate; D-Fructose; D-Fructuronate; L-Fucose 1-phosphate; Fumarate; fluvastatin; fluvstatin-glucuronide; des-isopropyl-dihydro-fluvastatin-tetranor; des-isopropyl-dihydro-fluvastatin-tetranor-glucuronide; D-Glucose 6-phosphate; D-Galactose; D-Galactarate; D-Galactonate; galactitol; D-Galacturonate; D-Glucosamine; gamma-butyrobetaine; glycolaldehyde; glycocholate; glucuronide-conjugate of 3-methoxy-acetaminophen; D-glucose; D-gluconate; D-glucarate(2-); D-glucuronate; L-glutamine; Galantamine; Galantamine Glucuronide; L-glutamate; Glycine; Glycyl-L-asparagine; Glycyl-L-aspartate; glycine betaine; Glycerol; Glycerol 3-phosphate; Gly-Cys; Glycyl-L-glutamine; Glycyl-L-glutamate; Glycylleucine; Glycyl-L-methionine; Glycylphenylalanine; Glycylproline; Glycyl-L-tyrosine; Gemfibrozil; Gemfibrozil 1-O-Beta-Glucuronide; Gemfibrozil M1 (4-Ring Hydroxylated Metabolite); Gemfibrozil M2 (Benzyl Alcohol Metabolite).
Boundary reactions, extracellular space, both ways: Gemfibrozil M3 (Benzoic Acid Metabolite); M3 Glucuronide; M2 Glucuronide; M1 Glucuronide; glucuronide-thiomethyl-acetaminophen conjugate; Guanine; proton; Hydrogen; Water; Hydrogen sulfide; Hexadecanoate (n-C16:0); hexanesulfonate; Hg2+; L-histidine; Hesperetin; Hesperetin 3,7-Diglucuronide; Hesperetin 3-O-Glucuronide (Aglycone Of Hesperidin); Hesperetin 3-O-Sulfate; Hesperetin 3-O-Glucuronide 7-Sulfate; Hesperetin 7-O-Glucuronide (Aglycone Of Hesperidin); Hesperetin 7-O-Sulfate; Hesperetin 7-O-Glucuronide 3-Sulfate; Hypoxanthine; ibuprofen-S; ibuprofen acyl glucuronide; L-Idonate; L-isoleucine; Indomethacin; Indomethacin Glucuronide; indole-3-acetate; Indole; Indinavir; Indanyl Glucuronide M1; Isethionic acid; Isoniazid; Isosorbide 5-Mononitrate; Isosorbide 5-Mononitrate 2-Beta-D-Glucuronide; potassium; Ketoprofen (2-(3-Benzoylphenyl)Propionic Acid); Ketoprofen Glucuronide; D-lactate; L-lactate; Lactulose; Lactose; L-leucine; Losartan-E3174/ losartan-M6; Losartan; Losartan-N1-glucuronide; Losartan-M4 (glucuronide derivative); Losartan-N2-glucuronide / Losartan-M7; L-lysine; L-malate; Maltose; Maltohexaose; maltotriose; D-Mannose; D-Mannose 6-phosphate; mannotriose (beta-1,4); Midazolam; Midazolam Glucuronide; Midazolam-Glucuronide; Melibiose; methanol; D-Methionine; L-methionine; L-methionyl-L-alanine; L-methionine-R-sulfoxide; L-Methionine Sulfoxide; magnesium; Misonidazole; Misonidazole Glucuronide; Mn2+; D-Mannitol; 3-(n-Morpholino)Propanesulfonic Acid; Menaquinone 7; Menaquinone 8; Morphine; Morphine 3-Glucuronide; Morphine 6-Glucuronide; methanesulfonate; Metronidazole; Metronidazole Beta-D-Glucuronide; Sodium; Nicotinate; Nicotinamide; Nitrosochloramphenicol; Ammonium; NMN; Nitrite; Nitrate; Nisoldipine (M5); Nisoldipine (M5) Glucuronide; Norverapamil; Norverapamil Glucuronide; Nitrazepam, Benzalin, Neozepam; O2; octadecanoate (n-C18:0); O-Desmethylepigalantamine; O-Desmethylepigalantamine Glucuronide; O-Desmethylgalantamine; O-Desmethylgalantamine Glucuronide; Etravarine Monohydroxylated (M1, M2, M3); Etravarine Monohydroxylated Glucuronide (M7); P-Hydroxyphenobarbital; Phenobarbital O-Glucuronide; Ornithine; oxalate(2-); phenylacetate; Lead; p-Cresol; L-phenylalanine; Protoheme; p-hydroxyphenylpropionic acid; 3-(3-Hydroxyphenyl)Propionate Glucuronide; Phenacetin Glucuronide; hydrogenphosphate; Pimelate; (R)-Pantothenate; Propionate; Diphosphate; Phenylpropanoate; L-proline; Probenecid; Probenecid Acyl Beta-D-Glucuronide; Prontosil; Prontosil Glucuronide; Propranolol; Propranolol Glucuronide; Paroxetine Mi; Paroxetine Mii; Paroxetine Mii Glucuronide; Paroxetine Mi Glucuronide; Putrescine; pitavastatin; pitavastatin-glucuronide; pravastatin; pravastatin glucuronide; Pyridoxamine; Pyridoxal; Pyridoxine; Ubiquinone-8; R406; Lactam N-Glucuronide Of R406; R529; Glucuronide R529; R788 (Fostamatinib); Regorafenib; regorafenib-N-ß-glucuronide; Repaglinide; Repaglinide Acyl-Beta-D-Glucuronide.
Boundary reactions, extracellular space, both ways: D-ribose; Riboflavin; SKF 104557 (N-Despropyl Ropinirole); SKF 104557 Carbamyl Glucuronide; SKF 96990; SKF 96990 Glucuronide; Hydroxy Ropinirole; SKF 89124 Glucuronide; rosuvastatin; rosuvastatin-glucuronide; Salicin; Sb-611855 (Intermediate Of M3); Sb_Y (Intermediate Of M4); D-glucitol; SCH 488128; SCH 57871; SCH 57871 Glucuronide; selenate; selenite; D-serine; L-serine; Nw 1689 (N-Dealkylated Safinamide); Nw 1689 Acyl Glucuronide; Sulfathiazole; Sulfathiazole Glucuronide; Siroheme; simvastatin-acyl-glucuronide; 2-Sulfamoylacetylphenol; 2-Sulfamoylacetylphenol Glucuronide; simvastatin dihydroxy acid form; SN-38; SN38 glucuronide; sulfate; Spermidine; Sulfinpyrazone; Sulfinpyrazone Glucuronide; Sulfinpyrazone Sulfone; Sulfinpyrazone Sulfone Glucuronide; Sitagliptin; Sitagliptin M3 (Ether Glucuronide Conjugate Of A Hydroxylated Derivative); Sitagliptin M4 (N-Carbomyl Glucuronide Conjugate); Succinate; Sucrose; sulfoacetate; D-Tagaturonate; N-(2-Methyl-3-Chlorophenyl)-Anthranilic Acid; Taurine; taurocholate; taurochenodeoxycholate; Taurodeoxycholic acid; Troglitazone; Troglitazone Glucuronide; 5,6,7,8-Tetrahydrofolate; Thiamin; L-threonine; thiomethyl-sulphoxide-conjugate-acetaminophen; Thymidine; Tolfenamic Acid; Tolfenamic Acid 1A; Tolfenamic Acid 1B; Tolfenamic Acid 1X; Tolfenamic Acid 2; Tolfenamic Acid 2A; Tolfenamic Acid 3; Tolfenamic Acid 4; N-(2-Hydroxymethyl-3-Chlorophenyl)-Anthranilic Acid; N-(2-Hydroxymethyl-3-Chloro-4-Hydroxyphenyl)-Anthranilic Acid; N-(2-Formyl-3-Chlorophenyl) Anthranilic Acid; N-(2-Methyl-3- Chloro-4-Hydroxyphenyl)-Anthranilic Acid; Tolfenamic Acid M4A; N-(2-Methyl-3-Chloro-5-Hydroxyphenyl)-Anthranilic Acid; Tolfenamic Acid M5A; Tolfenamic Acid M5B; N-(2-Carboxy-3-Chlorophenyl)-Anthranilic Acid; N-(2-Methyl-3-Chloro-4-Metoxyphenyl)-Anthranilic Acid; Telmisartan; Telmisartan Glucuronide; trimethylamine; thiomethyl-conjugate-acetaminophen; Trimethylamine N-oxide; Tolcapone; Tolcapone N-Acetyl Amino Metabolite; Tolcapone N-Acetyl Amino Glucuronide; Tolcapone Amine Derivative; Tolcapone Amine Glucuronide; Tolcapone 3-Beta-D-Glucuronide; Tempol 1-O-Glucuronide And 4-O-Glucoside; Tempol 4-O-Glucoside; Tempol 4-O-Glucuronide; Tempol Hydroxylamine; Trehalose; L-tryptophan; thiomethyl-sulphoxide-acetaminophen-glucuronide; thiosulfate(2-); tetradecanoate (n-C14:0); L-tyrosine; uracil; Urea; Uridine; L-valine; Xanthine; aldehydo-D-xylose; Zinc.